Cardiolipin Biosynthesis CL(16:0/16:1(9Z)/16:1(9Z)/18:1(9Z)) (SMP0077264, PW078280)

Organism: Bos taurus
Category: Metabolic

Description
Cardiolipin (CL) is an important component of the inner mitochondrial membrane where it constitutes about 20% of the total lipid composition. It is essential for the optimal function of numerous enzymes that are involved in mitochondrial energy metabolism. (Wikipedia) Cardiolipin biosynthesis occurs mainly in the mitochondria, but there also exists an alternative synthesis route for CDP-diacylglycerol that takes place in the endoplasmic reticulum. This second route may supplement this pathway. All membrane-localized enzymes are coloured dark green in the image. First, dihydroxyacetone phosphate (or glycerone phosphate) from glycolysis is used by the cytosolic enzyme glycerol-3-phosphate dehydrogenase [NAD(+)] to synthesize sn-glycerol 3-phosphate. Second, the mitochondrial outer membrane enzyme glycerol-3-phosphate acyltransferase esterifies an acyl-group to the sn-1 position of sn-glycerol 3-phosphate to form 1-acyl-sn-glycerol 3-phosphate (lysophosphatidic acid or LPA). Third, the enzyme 1-acyl-sn-glycerol-3-phosphate acyltransferase converts LPA into phosphatidic acid (PA or 1,2-diacyl-sn-glycerol 3-phosphate) by esterifying an acyl-group to the sn-2 position of the glycerol backbone. PA is then transferred to the inner mitochondrial membrane to continue cardiolipin synthesis. Fourth, magnesium-dependent phosphatidate cytidylyltransferase catalyzes the conversion of PA into CDP-diacylglycerol. Fifth, CDP-diacylglycerol--glycerol-3-phosphate 3-phosphatidyltransferase synthesizes phosphatidylglycerophosphate (PGP). Sixth, phosphatidylglycerophosphatase and protein-tyrosine phosphatase dephosphorylates PGP to form phosphatidylglycerol (PG). Last, cardiolipin synthase catalyzes the synthesis of cardiolipin by transferring a phosphatidyl group from a second CDP-diacylglycerol to PG. It requires a divalent metal cation cofactor.

Steps
1. NADH + Dihydroxyacetone phosphate + Hydrogen Ion => NAD + Glycerol 3-phosphate; enzyme: Glycerol-3-phosphate dehydrogenase [NAD(+)], cytoplasmic (GPD1)
2. Palmityl-CoA + Glycerol 3-phosphate => Coenzyme A + LPA(16:0/0:0); enzyme: Dihydroxyacetone phosphate acyltransferase (GNPAT)
3. LPA(16:0/0:0) + Palmitoleyl-CoA => Coenzyme A + PA(16:0/16:1(9Z)); enzyme: 1-acyl-sn-glycerol-3-phosphate acyltransferase delta (AGPAT4)
4. Transport: PA(16:0/16:1(9Z)) [Mitochondrial Outer Membrane] => PA(16:0/16:1(9Z)) [Mitochondrial Inner Membrane]
5. Cytidine triphosphate + PA(16:0/16:1(9Z)) => CDP-DG(16:0/16:1(9Z)) + Pyrophosphate; enzyme: Phosphatidate cytidylyltransferase 2 (CDS2); EC 2.7.7.41
6. CDP-DG(16:0/16:1(9Z)) + Glycerol 3-phosphate => PGP(16:0/16:1(9Z)) + Cytidine monophosphate; enzyme: CDP-diacylglycerol--glycerol-3-phosphate 3-phosphatidyltransferase, mitochondrial (PGS1); EC 2.7.8.5
7. PGP(16:0/16:1(9Z)) + Water => PG(16:0/16:1(9Z)) + Phosphate; enzyme: Protein tyrosine phosphatase, mitochondrial 1 (PTPMT1)
8. PG(16:0/16:1(9Z)) + CDP-DG(16:1(9Z)/18:1(9Z)) => Cytidine monophosphate + CL(16:0/16:1(9Z)/16:1(9Z)/18:1(9Z)); enzyme: CRLS1 protein (CRLS1)

Linked pathways
Glycolysis via Dihydroxyacetone phosphate

Proteins
Glycerol-3-phosphate dehydrogenase [NAD(+)], cytoplasmic (GPD1, Q5EA88); Phosphatidate cytidylyltransferase 2 (CDS2, A0JNC1); Dihydroxyacetone phosphate acyltransferase (GNPAT, A4IF87); CDP-diacylglycerol--glycerol-3-phosphate 3-phosphatidyltransferase, mitochondrial (PGS1, Q2KJ28); CRLS1 protein (CRLS1, A5PJS7); Protein tyrosine phosphatase, mitochondrial 1 (PTPMT1, Q2NKZ7); 1-acyl-sn-glycerol-3-phosphate acyltransferase delta (AGPAT4, Q5E9R2)

Metabolites
CDP-DG(16:0/16:1(9Z)); CDP-DG(16:1(9Z)/18:1(9Z)); CL(16:0/16:1(9Z)/16:1(9Z)/18:1(9Z)); Coenzyme A; Cytidine monophosphate; Cytidine triphosphate; Dihydroxyacetone phosphate; Glycerol 3-phosphate; Hydrogen Ion; LPA(16:0/0:0); NAD; NADH; PA(16:0/16:1(9Z)); PG(16:0/16:1(9Z)); PGP(16:0/16:1(9Z)); Palmitoleyl-CoA; Palmityl-CoA; Phosphate; Pyrophosphate; Water